Pathway: Galactose metabolism - Vibrio vulnificus MO6-24/O
KEGG pathway vvm00052
Organism: Vibrio vulnificus MO6-24/O (Prokaryotes > Bacteria > other Gammaproteobacteria > Vibrio)
Genes are placed on KEGG's reference pathway by orthology. The organism may not use every step.
Only part of this genome's gene assignments is listed here.
Class: Metabolism > Carbohydrate metabolism

Galactose degradation, Leloir pathway, galactose => alpha-D-glucose-1P (module M00632, complete in this genome)
1) D-Galactose <=> alpha-D-Galactose (R10619, EC 5.1.3.3). Catalysed by aldose 1-epimerase: VVMO6_00666.
2) alpha-D-Galactose => alpha-D-Galactose 1-phosphate. ATP + alpha-D-Galactose <=> ADP + alpha-D-Galactose 1-phosphate (R01092, EC 2.7.1.6). Catalysed by galactokinase: VVMO6_00665.
3) alpha-D-Galactose 1-phosphate + UDP-glucose <=> UDP-alpha-D-galactose + D-Glucose 1-phosphate. UDP-glucose + alpha-D-Galactose 1-phosphate <=> D-Glucose 1-phosphate + UDP-alpha-D-galactose (R00955, EC 2.7.7.12). Catalysed by UDPglucose--hexose-1-phosphate uridylyltransferase: VVMO6_00664, VVMO6_04486.
4) UDP-alpha-D-galactose <=> UDP-glucose. UDP-glucose <=> UDP-alpha-D-galactose (R00291, EC 5.1.3.2). Catalysed by UDP-glucose 4-epimerase: VVMO6_00287, VVMO6_00663, VVMO6_04487.

Further reactions
- D-Tagatose 6-phosphate <=> D-Tagatose 1,6-bisphosphate. D-Tagatose 6-phosphate + ATP <=> D-Tagatose 1,6-bisphosphate + ADP (R03236, EC 2.7.1.11). Catalysed by 6-phosphofructokinase 1: VVMO6_00207.
- D-Tagatose 1,6-bisphosphate <=> Glycerone phosphate + D-Glyceraldehyde 3-phosphate (R01069, EC 4.1.2.40). Catalysed by tagatose 1,6-diphosphate aldolase GatY/KbaY: VVMO6_04410.
- D-Tagatose 6-phosphate <=> D-Tagatose 1,6-bisphosphate. CTP + D-Tagatose 6-phosphate <=> CDP + D-Tagatose 1,6-bisphosphate (R03237, EC 2.7.1.11). Catalysed by 6-phosphofructokinase 1: VVMO6_00207.
- D-Tagatose 6-phosphate <=> D-Tagatose 1,6-bisphosphate. UTP + D-Tagatose 6-phosphate <=> UDP + D-Tagatose 1,6-bisphosphate (R03238, EC 2.7.1.11). Catalysed by 6-phosphofructokinase 1: VVMO6_00207.
- D-Tagatose 6-phosphate <=> D-Tagatose 1,6-bisphosphate. ITP + D-Tagatose 6-phosphate <=> IDP + D-Tagatose 1,6-bisphosphate (R03239, EC 2.7.1.11). Catalysed by 6-phosphofructokinase 1: VVMO6_00207.
- Lactose => alpha-D-Glucose + D-Galactose. Lactose + H2O <=> alpha-D-Glucose + D-Galactose (R01678, EC 3.2.1.23). Catalysed by beta-galactosidase: VVMO6_03137; evolved beta-galactosidase subunit alpha: VVMO6_00660.
- Galactan => D-Galactose. Galactan + H2O <=> D-Galactose + Galactan (R01105, EC 3.2.1.23). Catalysed by beta-galactosidase: VVMO6_03137.
- alpha-D-Galactosyl-(1->3)-1D-myo-inositol <=> D-Galactose + myo-Inositol. alpha-D-Galactosyl-(1->3)-1D-myo-inositol + H2O <=> myo-Inositol + D-Galactose (R01194, EC 3.2.1.22). Catalysed by alpha-galactosidase: VVMO6_01835, VVMO6_03138.
- Raffinose => Sucrose. Raffinose + H2O <=> D-Galactose + Sucrose (R01103, EC 3.2.1.22). Catalysed by alpha-galactosidase: VVMO6_01835, VVMO6_03138.
- Sucrose => D-Glucose + D-Fructose. Sucrose + H2O <=> D-Fructose + D-Glucose (R00801, EC 3.2.1.10, 3.2.1.20). Catalysed by oligo-1,6-glucosidase: VVMO6_03748; alpha-glucosidase: VVMO6_01101.
- Melibiose => D-Galactose + D-Glucose. Melibiose + H2O <=> D-Galactose + D-Glucose (R01101, EC 3.2.1.22). Catalysed by alpha-galactosidase: VVMO6_01835, VVMO6_03138.
- Stachyose => D-Galactose + Raffinose. Stachyose + H2O <=> Raffinose + D-Galactose (R03634, EC 3.2.1.22). Catalysed by alpha-galactosidase: VVMO6_01835, VVMO6_03138.
- D-Gal alpha 1->6D-Gal alpha 1->6D-Glucose => Melibiose + D-Galactose. D-Gal alpha 1->6D-Gal alpha 1->6D-Glucose + H2O <=> D-Galactose + Melibiose (R05549, EC 3.2.1.22). Catalysed by alpha-galactosidase: VVMO6_01835, VVMO6_03138.
- D-Glucose 1-phosphate <=> UDP-glucose. UTP + D-Glucose 1-phosphate <=> Diphosphate + UDP-glucose (R00289, EC 2.7.7.9). Catalysed by UTP--glucose-1-phosphate uridylyltransferase: VVMO6_00358.
- D-Glucose 1-phosphate <=> alpha-D-Glucose 6-phosphate (R00959, EC 5.4.2.2). Catalysed by phosphoglucomutase: VVMO6_02207.
- 3-beta-D-Galactosyl-sn-glycerol <=> Glycerol + D-Galactose. 3-beta-D-Galactosyl-sn-glycerol + H2O <=> D-Galactose + Glycerol (R01104, EC 3.2.1.22). Catalysed by alpha-galactosidase: VVMO6_01835, VVMO6_03138.
- Epimelibiose <=> D-Mannose + D-Galactose. Epimelibiose + H2O <=> D-Mannose + D-Galactose (R01329, EC 3.2.1.22). Catalysed by alpha-galactosidase: VVMO6_01835, VVMO6_03138.
- Melibiitol <=> D-Sorbitol + D-Galactose. Melibiitol + H2O <=> D-Sorbitol + D-Galactose (R02926, EC 3.2.1.22). Catalysed by alpha-galactosidase: VVMO6_01835, VVMO6_03138.
- N-Acetyl-D-galactosamine => N-Acetyl-D-galactosamine 6-phosphate. N-Acetyl-D-galactosamine + Protein N(pi)-phospho-L-histidine <=> N-Acetyl-D-galactosamine 6-phosphate + Protein histidine (R08366, EC 2.7.1.-). Catalysed by N-acetylgalactosamine PTS system EIIA component: VVMO6_04412; N-acetylgalactosamine PTS system EIIB component: VVMO6_04415; N-acetylgalactosamine PTS system EIIC component: VVMO6_04414; N-acetylgalactosamine PTS system EIID component: VVMO6_04413.
- N-Acetyl-D-galactosamine 6-phosphate => D-Galactosamine 6-phosphate. N-Acetyl-D-galactosamine 6-phosphate + H2O <=> D-Galactosamine 6-phosphate + Acetate (R05168, EC 3.5.1.-). Catalysed by N-acetylgalactosamine-6-phosphate deacetylase: VVMO6_04411.
- D-Galactosamine => D-Galactosamine 6-phosphate. D-Galactosamine + Protein N(pi)-phospho-L-histidine <=> D-Galactosamine 6-phosphate + Protein histidine (R08367, EC 2.7.1.-). Catalysed by N-acetylgalactosamine PTS system EIIA component: VVMO6_04412.

Modules complete in this genome
- Galactose degradation, Leloir pathway, galactose => alpha-D-glucose-1P (M00632)
- UDP-Gal biosynthesis, Gal => UDP-Gal (M00554)
